A KEGG organism pathway
Organism: Rhodoferax aquaticus (Prokaryotes > Bacteria > Betaproteobacteria > Rhodoferax) (part 1 of 8)
Genes are placed on KEGG's reference pathway by orthology. The organism may not use every step.

## Reaction sequence 1
1. Acetyl-[acyl-carrier protein] + Malonyl-[acyl-carrier protein] <=> Acetoacetyl-[acp]. Acetyl-[acyl-carrier protein] + Malonyl-[acyl-carrier protein] <=> Acetoacetyl-[acp] + CO2 + Acyl-carrier protein (R04355, EC 2.3.1.179). Catalysed by 3-oxoacyl-[acyl-carrier-protein] synthase II: fabF (EXZ61_15295).
2. Acetoacetyl-[acp] <=> (3R)-3-Hydroxybutanoyl-[acyl-carrier protein]. (3R)-3-Hydroxybutanoyl-[acyl-carrier protein] + NADP+ <=> Acetoacetyl-[acp] + NADPH + H+ (R04533, EC 1.1.1.100). Catalysed by 3-oxoacyl-[acyl-carrier protein] reductase: EXZ61_11770, fabG (EXZ61_15305), EXZ61_16125.
3. (3R)-3-Hydroxybutanoyl-[acyl-carrier protein] <=> But-2-enoyl-[acyl-carrier protein]. (3R)-3-Hydroxybutanoyl-[acyl-carrier protein] <=> But-2-enoyl-[acyl-carrier protein] + H2O (R04428, EC 4.2.1.59). Catalysed by 3-hydroxyacyl-[acyl-carrier-protein] dehydratase: fabZ (EXZ61_09135).
4. But-2-enoyl-[acyl-carrier protein] <=> Butyryl-[acp]. Butyryl-[acp] + NAD+ <=> But-2-enoyl-[acyl-carrier protein] + NADH + H+ (R04429, EC 1.3.1.9). Catalysed by enoyl-[acyl-carrier protein] reductase I: fabI (EXZ61_02810), fabI (EXZ61_09580). Alternatively: Butyryl-[acp] + NADP+ <=> But-2-enoyl-[acyl-carrier protein] + NADPH + H+ (R04430, EC 1.3.1.10). Catalysed by enoyl-[acyl-carrier protein] reductase I: fabI.
5. Butyryl-[acp] + Malonyl-[acyl-carrier protein] <=> 3-Oxohexanoyl-[acp]. Butyryl-[acp] + Malonyl-[acyl-carrier protein] <=> 3-Oxohexanoyl-[acp] + CO2 + Acyl-carrier protein (R04952, EC 2.3.1.179). Catalysed by 3-oxoacyl-[acyl-carrier-protein] synthase II: fabF.
6. 3-Oxohexanoyl-[acp] <=> (3R)-3-Hydroxyhexanoyl-[acyl-carrier protein]. (3R)-3-Hydroxyhexanoyl-[acyl-carrier protein] + NADP+ <=> 3-Oxohexanoyl-[acp] + NADPH + H+ (R04953, EC 1.1.1.100). Catalysed by 3-oxoacyl-[acyl-carrier protein] reductase: EXZ61_11770, fabG, EXZ61_16125.
7. (3R)-3-Hydroxyhexanoyl-[acyl-carrier protein] <=> trans-Hex-2-enoyl-[acp]. (3R)-3-Hydroxyhexanoyl-[acyl-carrier protein] <=> trans-Hex-2-enoyl-[acp] + H2O (R04954, EC 4.2.1.59). Catalysed by 3-hydroxyacyl-[acyl-carrier-protein] dehydratase: fabZ.
8. trans-Hex-2-enoyl-[acp] <=> Hexanoyl-[acp]. Hexanoyl-[acp] + NAD+ <=> trans-Hex-2-enoyl-[acp] + NADH + H+ (R04955, EC 1.3.1.9). Catalysed by enoyl-[acyl-carrier protein] reductase I: fabI. Alternatively: Hexanoyl-[acp] + NADP+ <=> trans-Hex-2-enoyl-[acp] + NADPH + H+ (R04956, EC 1.3.1.10). Catalysed by enoyl-[acyl-carrier protein] reductase I: fabI.
9. Hexanoyl-[acp] + Malonyl-[acyl-carrier protein] <=> 3-Oxooctanoyl-[acp]. Hexanoyl-[acp] + Malonyl-[acyl-carrier protein] <=> 3-Oxooctanoyl-[acp] + CO2 + Acyl-carrier protein (R04957, EC 2.3.1.179). Catalysed by 3-oxoacyl-[acyl-carrier-protein] synthase II: fabF.
10. 3-Oxooctanoyl-[acp] <=> (3R)-3-Hydroxyoctanoyl-[acyl-carrier protein]. (3R)-3-Hydroxyoctanoyl-[acyl-carrier protein] + NADP+ <=> 3-Oxooctanoyl-[acp] + NADPH + H+ (R04536, EC 1.1.1.100). Catalysed by 3-oxoacyl-[acyl-carrier protein] reductase: EXZ61_11770, fabG, EXZ61_16125.
11. (3R)-3-Hydroxyoctanoyl-[acyl-carrier protein] <=> trans-Oct-2-enoyl-[acp]. (3R)-3-Hydroxyoctanoyl-[acyl-carrier protein] <=> trans-Oct-2-enoyl-[acp] + H2O (R04537, EC 4.2.1.59). Catalysed by 3-hydroxyacyl-[acyl-carrier-protein] dehydratase: fabZ.
12. trans-Oct-2-enoyl-[acp] <=> Octanoyl-[acp]. Octanoyl-[acp] + NAD+ <=> trans-Oct-2-enoyl-[acp] + NADH + H+ (R04958, EC 1.3.1.9). Catalysed by enoyl-[acyl-carrier protein] reductase I: fabI. Alternatively: Octanoyl-[acp] + NADP+ <=> trans-Oct-2-enoyl-[acp] + NADPH + H+ (R04959, EC 1.3.1.10). Catalysed by enoyl-[acyl-carrier protein] reductase I: fabI.
13. Octanoyl-[acp] + Malonyl-[acyl-carrier protein] <=> 3-Oxodecanoyl-[acp]. Octanoyl-[acp] + Malonyl-[acyl-carrier protein] <=> 3-Oxodecanoyl-[acp] + CO2 + Acyl-carrier protein (R04960, EC 2.3.1.179). Catalysed by 3-oxoacyl-[acyl-carrier-protein] synthase II: fabF.
14. 3-Oxodecanoyl-[acp] <=> (3R)-3-Hydroxydecanoyl-[acyl-carrier protein]. (3R)-3-Hydroxydecanoyl-[acyl-carrier protein] + NADP+ <=> 3-Oxodecanoyl-[acp] + NADPH (R04534, EC 1.1.1.100). Catalysed by 3-oxoacyl-[acyl-carrier protein] reductase: EXZ61_11770, fabG, EXZ61_16125.
15. (3R)-3-Hydroxydecanoyl-[acyl-carrier protein] <=> trans-Dec-2-enoyl-[acp]. (3R)-3-Hydroxydecanoyl-[acyl-carrier protein] <=> trans-Dec-2-enoyl-[acp] + H2O (R04535, EC 4.2.1.59). Catalysed by 3-hydroxyacyl-[acyl-carrier-protein] dehydratase: fabZ.
16. trans-Dec-2-enoyl-[acp] <=> Decanoyl-[acp]. Decanoyl-[acp] + NAD+ <=> trans-Dec-2-enoyl-[acp] + NADH + H+ (R04961, EC 1.3.1.9). Catalysed by enoyl-[acyl-carrier protein] reductase I: fabI. Alternatively: Decanoyl-[acp] + NADP+ <=> trans-Dec-2-enoyl-[acp] + NADPH + H+ (R04962, EC 1.3.1.10). Catalysed by enoyl-[acyl-carrier protein] reductase I: fabI.
17. Decanoyl-[acp] + Malonyl-[acyl-carrier protein] <=> 3-Oxododecanoyl-[acp]. Decanoyl-[acp] + Malonyl-[acyl-carrier protein] <=> 3-Oxododecanoyl-[acp] + CO2 + Acyl-carrier protein (R04963, EC 2.3.1.179). Catalysed by 3-oxoacyl-[acyl-carrier-protein] synthase II: fabF.
18. 3-Oxododecanoyl-[acp] <=> (3R)-3-Hydroxydodecanoyl-[acyl-carrier protein]. (3R)-3-Hydroxydodecanoyl-[acyl-carrier protein] + NADP+ <=> 3-Oxododecanoyl-[acp] + NADPH + H+ (R04964, EC 1.1.1.100). Catalysed by 3-oxoacyl-[acyl-carrier protein] reductase: EXZ61_11770, fabG, EXZ61_16125.
19. (3R)-3-Hydroxydodecanoyl-[acyl-carrier protein] <=> trans-Dodec-2-enoyl-[acp]. (3R)-3-Hydroxydodecanoyl-[acyl-carrier protein] <=> trans-Dodec-2-enoyl-[acp] + H2O (R04965, EC 4.2.1.59). Catalysed by 3-hydroxyacyl-[acyl-carrier-protein] dehydratase: fabZ.
20. trans-Dodec-2-enoyl-[acp] <=> Dodecanoyl-[acyl-carrier protein]. Dodecanoyl-[acyl-carrier protein] + NAD+ <=> trans-Dodec-2-enoyl-[acp] + NADH + H+ (R04724, EC 1.3.1.9). Catalysed by enoyl-[acyl-carrier protein] reductase I: fabI. Alternatively: Dodecanoyl-[acyl-carrier protein] + NADP+ <=> trans-Dodec-2-enoyl-[acp] + NADPH + H+ (R04725, EC 1.3.1.10). Catalysed by enoyl-[acyl-carrier protein] reductase I: fabI.
21. Dodecanoyl-[acyl-carrier protein] + Malonyl-[acyl-carrier protein] <=> 3-Oxotetradecanoyl-[acp]. Dodecanoyl-[acyl-carrier protein] + Malonyl-[acyl-carrier protein] <=> 3-Oxotetradecanoyl-[acp] + CO2 + Acyl-carrier protein (R04726, EC 2.3.1.179). Catalysed by 3-oxoacyl-[acyl-carrier-protein] synthase II: fabF.
22. 3-Oxotetradecanoyl-[acp] <=> (3R)-3-Hydroxytetradecanoyl-[acyl-carrier protein]. (3R)-3-Hydroxytetradecanoyl-[acyl-carrier protein] + NADP+ <=> 3-Oxotetradecanoyl-[acp] + NADPH + H+ (R04566, EC 1.1.1.100). Catalysed by 3-oxoacyl-[acyl-carrier protein] reductase: EXZ61_11770, fabG, EXZ61_16125.
23. (3R)-3-Hydroxytetradecanoyl-[acyl-carrier protein] <=> trans-Tetradec-2-enoyl-[acp]. (3R)-3-Hydroxytetradecanoyl-[acyl-carrier protein] <=> trans-Tetradec-2-enoyl-[acp] + H2O (R04568, EC 4.2.1.59). Catalysed by 3-hydroxyacyl-[acyl-carrier-protein] dehydratase: fabZ.
24. trans-Tetradec-2-enoyl-[acp] <=> Tetradecanoyl-[acp]. Tetradecanoyl-[acp] + NAD+ <=> trans-Tetradec-2-enoyl-[acp] + NADH + H+ (R04966, EC 1.3.1.9). Catalysed by enoyl-[acyl-carrier protein] reductase I: fabI. Alternatively: Tetradecanoyl-[acp] + NADP+ <=> trans-Tetradec-2-enoyl-[acp] + NADPH + H+ (R04967, EC 1.3.1.10). Catalysed by enoyl-[acyl-carrier protein] reductase I: fabI.
25. Tetradecanoyl-[acp] + Malonyl-[acyl-carrier protein] <=> 3-Oxohexadecanoyl-[acp]. Tetradecanoyl-[acp] + Malonyl-[acyl-carrier protein] <=> 3-Oxohexadecanoyl-[acp] + CO2 + Acyl-carrier protein (R04968, EC 2.3.1.179). Catalysed by 3-oxoacyl-[acyl-carrier-protein] synthase II: fabF.
26. 3-Oxohexadecanoyl-[acp] <=> (3R)-3-Hydroxypalmitoyl-[acyl-carrier protein]. (3R)-3-Hydroxypalmitoyl-[acyl-carrier protein] + NADP+ <=> 3-Oxohexadecanoyl-[acp] + NADPH + H+ (R04543, EC 1.1.1.100). Catalysed by 3-oxoacyl-[acyl-carrier protein] reductase: EXZ61_11770, fabG, EXZ61_16125.
27. (3R)-3-Hydroxypalmitoyl-[acyl-carrier protein] <=> trans-Hexadec-2-enoyl-[acp]. (3R)-3-Hydroxypalmitoyl-[acyl-carrier protein] <=> trans-Hexadec-2-enoyl-[acp] + H2O (R04544, EC 4.2.1.59). Catalysed by 3-hydroxyacyl-[acyl-carrier-protein] dehydratase: fabZ.
28. trans-Hexadec-2-enoyl-[acp] <=> Hexadecanoyl-[acp]. Hexadecanoyl-[acp] + NAD+ <=> trans-Hexadec-2-enoyl-[acp] + NADH + H+ (R04969, EC 1.3.1.9). Catalysed by enoyl-[acyl-carrier protein] reductase I: fabI. Alternatively: Hexadecanoyl-[acp] + NADP+ <=> trans-Hexadec-2-enoyl-[acp] + NADPH + H+ (R04970, EC 1.3.1.10). Catalysed by enoyl-[acyl-carrier protein] reductase I: fabI.

## Reaction sequence 2
1. Palmitoyl-CoA <=> trans-Hexadec-2-enoyl-CoA. Palmitoyl-CoA + FAD <=> trans-Hexadec-2-enoyl-CoA + FADH2 (R01279, EC 1.3.8.7, 1.3.8.8). Catalysed by acyl-CoA dehydrogenase: EXZ61_04190, EXZ61_07570, EXZ61_17470; long-chain-acyl-CoA dehydrogenase: EXZ61_11270.
2. trans-Hexadec-2-enoyl-CoA <=> (S)-3-Hydroxyhexadecanoyl-CoA. (S)-3-Hydroxyhexadecanoyl-CoA <=> trans-Hexadec-2-enoyl-CoA + H2O (R04738, EC 4.2.1.17). Catalysed by enoyl-CoA hydratase: EXZ61_05335; 3-hydroxyacyl-CoA dehydrogenase / enoyl-CoA hydratase / 3-hydroxybutyryl-CoA epimerase: EXZ61_11280.
3. (S)-3-Hydroxyhexadecanoyl-CoA <=> 3-Oxopalmitoyl-CoA. (S)-3-Hydroxyhexadecanoyl-CoA + NAD+ <=> 3-Oxopalmitoyl-CoA + NADH + H+ (R04737, EC 1.1.1.35). Catalysed by 3-hydroxyacyl-CoA dehydrogenase / enoyl-CoA hydratase / 3-hydroxybutyryl-CoA epimerase: EXZ61_11280; 3-hydroxyacyl-CoA dehydrogenase: EXZ61_04120, EXZ61_11060.
4. 3-Oxopalmitoyl-CoA <=> Tetradecanoyl-CoA + Acetyl-CoA. Tetradecanoyl-CoA + Acetyl-CoA <=> CoA + 3-Oxopalmitoyl-CoA (R03991, EC 2.3.1.16). Catalysed by acetyl-CoA acyltransferase: EXZ61_11055, EXZ61_04130.
5. Tetradecanoyl-CoA <=> trans-Tetradec-2-enoyl-CoA. Tetradecanoyl-CoA + FAD <=> trans-Tetradec-2-enoyl-CoA + FADH2 (R03990, EC 1.3.8.7, 1.3.8.8). Catalysed by acyl-CoA dehydrogenase: EXZ61_04190, EXZ61_07570, EXZ61_17470; long-chain-acyl-CoA dehydrogenase: EXZ61_11270.
6. trans-Tetradec-2-enoyl-CoA <=> (S)-3-Hydroxytetradecanoyl-CoA. (S)-3-Hydroxytetradecanoyl-CoA <=> trans-Tetradec-2-enoyl-CoA + H2O (R04740, EC 4.2.1.17). Catalysed by enoyl-CoA hydratase: EXZ61_05335; 3-hydroxyacyl-CoA dehydrogenase / enoyl-CoA hydratase / 3-hydroxybutyryl-CoA epimerase: EXZ61_11280.
7. (S)-3-Hydroxytetradecanoyl-CoA <=> 3-Oxotetradecanoyl-CoA. (S)-3-Hydroxytetradecanoyl-CoA + NAD+ <=> 3-Oxotetradecanoyl-CoA + NADH (R04739, EC 1.1.1.35). Catalysed by 3-hydroxyacyl-CoA dehydrogenase / enoyl-CoA hydratase / 3-hydroxybutyryl-CoA epimerase: EXZ61_11280; 3-hydroxyacyl-CoA dehydrogenase: EXZ61_04120, EXZ61_11060.
8. 3-Oxotetradecanoyl-CoA <=> Lauroyl-CoA + Acetyl-CoA. Lauroyl-CoA + Acetyl-CoA <=> CoA + 3-Oxotetradecanoyl-CoA (R03858, EC 2.3.1.16). Catalysed by acetyl-CoA acyltransferase: EXZ61_11055, EXZ61_04130.
9. Lauroyl-CoA <=> 2-trans-Dodecenoyl-CoA. Lauroyl-CoA + FAD <=> 2-trans-Dodecenoyl-CoA + FADH2 (R03857, EC 1.3.8.7, 1.3.8.8). Catalysed by acyl-CoA dehydrogenase: EXZ61_04190, EXZ61_07570, EXZ61_17470; long-chain-acyl-CoA dehydrogenase: EXZ61_11270.
10. 2-trans-Dodecenoyl-CoA <=> (S)-3-Hydroxydodecanoyl-CoA. (S)-3-Hydroxydodecanoyl-CoA <=> 2-trans-Dodecenoyl-CoA + H2O (R04170, EC 4.2.1.17). Catalysed by enoyl-CoA hydratase: EXZ61_05335; 3-hydroxyacyl-CoA dehydrogenase / enoyl-CoA hydratase / 3-hydroxybutyryl-CoA epimerase: EXZ61_11280.
11. (S)-3-Hydroxydodecanoyl-CoA <=> 3-Oxododecanoyl-CoA. (S)-3-Hydroxydodecanoyl-CoA + NAD+ <=> 3-Oxododecanoyl-CoA + NADH + H+ (R04741, EC 1.1.1.35). Catalysed by 3-hydroxyacyl-CoA dehydrogenase / enoyl-CoA hydratase / 3-hydroxybutyryl-CoA epimerase: EXZ61_11280; 3-hydroxyacyl-CoA dehydrogenase: EXZ61_04120, EXZ61_11060.
12. 3-Oxododecanoyl-CoA <=> Decanoyl-CoA + Acetyl-CoA. Decanoyl-CoA + Acetyl-CoA <=> CoA + 3-Oxododecanoyl-CoA (R04742, EC 2.3.1.16). Catalysed by acetyl-CoA acyltransferase: EXZ61_11055, EXZ61_04130.
13. Decanoyl-CoA <=> trans-Dec-2-enoyl-CoA. Decanoyl-CoA + FAD <=> trans-Dec-2-enoyl-CoA + FADH2 (R04754, EC 1.3.8.7, 1.3.8.8). Catalysed by acyl-CoA dehydrogenase: EXZ61_04190, EXZ61_07570, EXZ61_17470; long-chain-acyl-CoA dehydrogenase: EXZ61_11270.
14. trans-Dec-2-enoyl-CoA <=> (S)-Hydroxydecanoyl-CoA. (S)-Hydroxydecanoyl-CoA <=> trans-Dec-2-enoyl-CoA + H2O (R04744, EC 4.2.1.17). Catalysed by enoyl-CoA hydratase: EXZ61_05335; 3-hydroxyacyl-CoA dehydrogenase / enoyl-CoA hydratase / 3-hydroxybutyryl-CoA epimerase: EXZ61_11280.
15. (S)-Hydroxydecanoyl-CoA <=> 3-Oxodecanoyl-CoA. (S)-Hydroxydecanoyl-CoA + NAD+ <=> 3-Oxodecanoyl-CoA + NADH + H+ (R04743, EC 1.1.1.35). Catalysed by 3-hydroxyacyl-CoA dehydrogenase: EXZ61_04120, EXZ61_11060.
16. 3-Oxodecanoyl-CoA <=> Octanoyl-CoA + Acetyl-CoA. Octanoyl-CoA + Acetyl-CoA <=> CoA + 3-Oxodecanoyl-CoA (R03778, EC 2.3.1.16). Catalysed by acetyl-CoA acyltransferase: EXZ61_11055, EXZ61_04130.
17. Octanoyl-CoA <=> trans-Oct-2-enoyl-CoA. Octanoyl-CoA + FAD <=> trans-Oct-2-enoyl-CoA + FADH2 (R03777, EC 1.3.8.7, 1.3.8.8). Catalysed by acyl-CoA dehydrogenase: EXZ61_04190, EXZ61_07570, EXZ61_17470; long-chain-acyl-CoA dehydrogenase: EXZ61_11270.
18. trans-Oct-2-enoyl-CoA <=> (S)-3-Hydroxyoctanoyl-CoA. (S)-3-Hydroxyoctanoyl-CoA <=> trans-Oct-2-enoyl-CoA + H2O (R04746, EC 4.2.1.17). Catalysed by enoyl-CoA hydratase: EXZ61_05335; 3-hydroxyacyl-CoA dehydrogenase / enoyl-CoA hydratase / 3-hydroxybutyryl-CoA epimerase: EXZ61_11280.
19. (S)-3-Hydroxyoctanoyl-CoA <=> 3-Oxooctanoyl-CoA. (S)-3-Hydroxyoctanoyl-CoA + NAD+ <=> 3-Oxooctanoyl-CoA + NADH + H+ (R04745, EC 1.1.1.35). Catalysed by 3-hydroxyacyl-CoA dehydrogenase / enoyl-CoA hydratase / 3-hydroxybutyryl-CoA epimerase: EXZ61_11280; 3-hydroxyacyl-CoA dehydrogenase: EXZ61_04120, EXZ61_11060.
20. 3-Oxooctanoyl-CoA <=> Hexanoyl-CoA + Acetyl-CoA. Hexanoyl-CoA + Acetyl-CoA <=> CoA + 3-Oxooctanoyl-CoA (R04747, EC 2.3.1.16). Catalysed by acetyl-CoA acyltransferase: EXZ61_11055, EXZ61_04130.
21. Hexanoyl-CoA <=> trans-Hex-2-enoyl-CoA. Hexanoyl-CoA + FAD <=> trans-Hex-2-enoyl-CoA + FADH2 (R04751, EC 1.3.8.1, 1.3.8.7, 1.3.8.8). Catalysed by butyryl-CoA dehydrogenase: EXZ61_18605; acyl-CoA dehydrogenase: EXZ61_04190, EXZ61_07570, EXZ61_17470; long-chain-acyl-CoA dehydrogenase: EXZ61_11270.
22. trans-Hex-2-enoyl-CoA <=> (S)-Hydroxyhexanoyl-CoA. (S)-Hydroxyhexanoyl-CoA <=> trans-Hex-2-enoyl-CoA + H2O (R04749, EC 4.2.1.17). Catalysed by enoyl-CoA hydratase: EXZ61_05335; 3-hydroxyacyl-CoA dehydrogenase / enoyl-CoA hydratase / 3-hydroxybutyryl-CoA epimerase: EXZ61_11280.
23. (S)-Hydroxyhexanoyl-CoA <=> 3-Oxohexanoyl-CoA. (S)-Hydroxyhexanoyl-CoA + NAD+ <=> 3-Oxohexanoyl-CoA + NADH + H+ (R04748, EC 1.1.1.35). Catalysed by 3-hydroxyacyl-CoA dehydrogenase / enoyl-CoA hydratase / 3-hydroxybutyryl-CoA epimerase: EXZ61_11280; 3-hydroxyacyl-CoA dehydrogenase: EXZ61_04120, EXZ61_11060.
24. 3-Oxohexanoyl-CoA <=> Butanoyl-CoA + Acetyl-CoA. Acetyl-CoA + Butanoyl-CoA <=> CoA + 3-Oxohexanoyl-CoA (R01177, EC 2.3.1.16, 2.3.1.9). Catalysed by acetyl-CoA C-acetyltransferase: EXZ61_03855, EXZ61_03860, EXZ61_07880, EXZ61_11055, EXZ61_11275, EXZ61_11760, EXZ61_13620, EXZ61_18545, EXZ61_18620; acetyl-CoA acyltransferase: EXZ61_11055, EXZ61_04130.
25. Butanoyl-CoA <=> Crotonoyl-CoA. Butanoyl-CoA + FAD <=> FADH2 + Crotonoyl-CoA (R01175, EC 1.3.8.1, 1.3.8.7). Catalysed by butyryl-CoA dehydrogenase: EXZ61_18605; acyl-CoA dehydrogenase: EXZ61_04190, EXZ61_07570, EXZ61_17470.
26. Crotonoyl-CoA <=> (S)-3-Hydroxybutanoyl-CoA. (S)-3-Hydroxybutanoyl-CoA <=> Crotonoyl-CoA + H2O (R03026, EC 4.2.1.17). Catalysed by enoyl-CoA hydratase: EXZ61_05335; 3-hydroxyacyl-CoA dehydrogenase / enoyl-CoA hydratase / 3-hydroxybutyryl-CoA epimerase: EXZ61_11280.
27. (S)-3-Hydroxybutanoyl-CoA <=> Acetoacetyl-CoA. (S)-3-Hydroxybutanoyl-CoA + NAD+ <=> Acetoacetyl-CoA + NADH + H+ (R01975, EC 1.1.1.35). Catalysed by 3-hydroxyacyl-CoA dehydrogenase / enoyl-CoA hydratase / 3-hydroxybutyryl-CoA epimerase: EXZ61_11280; 3-hydroxyacyl-CoA dehydrogenase: EXZ61_04120, EXZ61_11060.
28. Acetoacetyl-CoA <=> Acetyl-CoA. 2 Acetyl-CoA <=> CoA + Acetoacetyl-CoA (R00238, EC 2.3.1.16, 2.3.1.9). Catalysed by acetyl-CoA C-acetyltransferase: EXZ61_03855, EXZ61_03860, EXZ61_07880, EXZ61_11055, EXZ61_11275, EXZ61_11760, EXZ61_13620, EXZ61_18545, EXZ61_18620; acetyl-CoA acyltransferase: EXZ61_11055, EXZ61_04130.

## Reaction sequence 3 (genes listed for only part of it)
1. GTP <=> Formamidopyrimidine nucleoside triphosphate. GTP + H2O <=> Formamidopyrimidine nucleoside triphosphate (R00428, EC 3.5.4.16). Catalysed by GTP cyclohydrolase IA: EXZ61_05920.
2. Formamidopyrimidine nucleoside triphosphate <=> 2,5-Diaminopyrimidine nucleoside triphosphate. Formamidopyrimidine nucleoside triphosphate + H2O <=> 2,5-Diaminopyrimidine nucleoside triphosphate + Formate (R05046, EC 3.5.4.16). Catalysed by GTP cyclohydrolase IA: EXZ61_05920.
3. 2,5-Diaminopyrimidine nucleoside triphosphate <=> 2,5-Diamino-6-(5'-triphosphoryl-3',4'-trihydroxy-2'-oxopentyl)-amino-4-oxopyrimidine (R05048, EC 3.5.4.16). Catalysed by GTP cyclohydrolase IA: EXZ61_05920.
4. 2,5-Diamino-6-(5'-triphosphoryl-3',4'-trihydroxy-2'-oxopentyl)-amino-4-oxopyrimidine <=> 7,8-Dihydroneopterin 3'-triphosphate. 7,8-Dihydroneopterin 3'-triphosphate + H2O <=> 2,5-Diamino-6-(5'-triphosphoryl-3',4'-trihydroxy-2'-oxopentyl)-amino-4-oxopyrimidine (R04639, EC 3.5.4.16). Catalysed by GTP cyclohydrolase IA: EXZ61_05920.
5. 7,8-Dihydroneopterin 3'-triphosphate <=> Dihydroneopterin phosphate. 7,8-Dihydroneopterin 3'-triphosphate + H2O <=> Dihydroneopterin phosphate + Diphosphate (R04638, EC 3.6.1.67). Catalysed by dihydroneopterin triphosphate diphosphatase: nudB (EXZ61_05905).
6. Dihydroneopterin phosphate <=> 7,8-Dihydroneopterin. Reaction R04621. No gene is listed for this step.
- Alternative to steps 5-6: 7,8-Dihydroneopterin 3'-triphosphate <=> 7,8-Dihydroneopterin. 7,8-Dihydroneopterin 3'-triphosphate + 3 H2O <=> 7,8-Dihydroneopterin + 3 Orthophosphate (R04620, EC 3.1.3.1). Catalysed by alkaline phosphatase: EXZ61_14865; alkaline phosphatase D: EXZ61_14855, EXZ61_16535.
7. 7,8-Dihydroneopterin <=> 6-(Hydroxymethyl)-7,8-dihydropterin. 7,8-Dihydroneopterin <=> Glycolaldehyde + 6-(Hydroxymethyl)-7,8-dihydropterin (R03504, EC 4.1.2.25). Catalysed by 7,8-dihydroneopterin aldolase/epimerase/oxygenase: EXZ61_18225.
8. 6-(Hydroxymethyl)-7,8-dihydropterin <=> 6-Hydroxymethyl-7,8-dihydropterin diphosphate. ATP + 6-(Hydroxymethyl)-7,8-dihydropterin <=> AMP + 6-Hydroxymethyl-7,8-dihydropterin diphosphate (R03503, EC 2.7.6.3). Catalysed by 2-amino-4-hydroxy-6-hydroxymethyldihydropteridine diphosphokinase: folK (EXZ61_07270).
9. From the product of step 7: 6-(Hydroxymethyl)-7,8-dihydropterin <=> Dihydropteroate. 6-(Hydroxymethyl)-7,8-dihydropterin + 4-Aminobenzoate <=> Dihydropteroate + H2O (R03066, EC 2.5.1.15). Catalysed by dihydropteroate synthase: folP (EXZ61_09200).
10. From the product of step 8: 6-Hydroxymethyl-7,8-dihydropterin diphosphate <=> Dihydropteroate. 6-Hydroxymethyl-7,8-dihydropterin diphosphate + 4-Aminobenzoate <=> Diphosphate + Dihydropteroate (R03067, EC 2.5.1.15). Catalysed by dihydropteroate synthase: folP.
11. Dihydropteroate <=> Dihydrofolate. ATP + Dihydropteroate + L-Glutamate <=> ADP + Orthophosphate + Dihydrofolate (R02237, EC 6.3.2.12, 6.3.2.17). Catalysed by dihydrofolate synthase / folylpolyglutamate synthase: folC (EXZ61_06650).
12. Dihydrofolate <=> Tetrahydrofolate. Tetrahydrofolate + NAD+ <=> Dihydrofolate + NADH + H+ (R00936, EC 1.5.1.3). Catalysed by dihydrofolate reductase: EXZ61_14085. Alternatively: Tetrahydrofolate + NADP+ <=> Dihydrofolate + NADPH + H+ (R00939, EC 1.5.1.3). Catalysed by dihydrofolate reductase: EXZ61_14085.

## Reaction sequence 4
1. beta-D-Glucose 6-phosphate <=> D-Glucono-1,5-lactone 6-phosphate. beta-D-Glucose 6-phosphate + NADP+ <=> D-Glucono-1,5-lactone 6-phosphate + NADPH + H+ (R02736, EC 1.1.1.363, 1.1.1.49). Catalysed by glucose-6-phosphate 1-dehydrogenase: zwf (EXZ61_17095). Alternatively: beta-D-Glucose 6-phosphate + NAD+ <=> D-Glucono-1,5-lactone 6-phosphate + NADH + H+ (R10907, EC 1.1.1.363). Catalysed by glucose-6-phosphate 1-dehydrogenase: zwf.
2. D-Glucono-1,5-lactone 6-phosphate <=> 6-Phospho-D-gluconate. D-Glucono-1,5-lactone 6-phosphate + H2O <=> 6-Phospho-D-gluconate (R02035, EC 3.1.1.31). Catalysed by 6-phosphogluconolactonase: EXZ61_08890.
3. 6-Phospho-D-gluconate <=> D-Ribulose 5-phosphate. 6-Phospho-D-gluconate + NADP+ <=> D-Ribulose 5-phosphate + CO2 + NADPH + H+ (R01528, EC 1.1.1.44). Catalysed by 6-phosphogluconate dehydrogenase: gnd (EXZ61_21445). Alternatively: 6-Phospho-D-gluconate + NAD+ <=> D-Ribulose 5-phosphate + CO2 + NADH + H+ (R10221, EC 1.1.1.343). Catalysed by 6-phosphogluconate dehydrogenase: gnd.
4. D-Ribulose 5-phosphate <=> D-Xylulose 5-phosphate (R01529, EC 5.1.3.1). Catalysed by ribulose-phosphate 3-epimerase: EXZ61_03780.
5. From the product of step 3: D-Ribulose 5-phosphate <=> D-Ribose 5-phosphate. D-Ribose 5-phosphate <=> D-Ribulose 5-phosphate (R01056, EC 5.3.1.6). Catalysed by ribose 5-phosphate isomerase A: rpiA (EXZ61_09735).
6. D-Ribose 5-phosphate + D-Xylulose 5-phosphate <=> Sedoheptulose 7-phosphate + D-Glyceraldehyde 3-phosphate. Sedoheptulose 7-phosphate + D-Glyceraldehyde 3-phosphate <=> D-Ribose 5-phosphate + D-Xylulose 5-phosphate (R01641, EC 2.2.1.1). Catalysed by transketolase: tkt (EXZ61_01635).
7. Sedoheptulose 7-phosphate + D-Glyceraldehyde 3-phosphate <=> D-Erythrose 4-phosphate + D-Fructose 6-phosphate (R08575, EC 2.2.1.2). Catalysed by transaldolase: tal (EXZ61_17100).
8. D-Erythrose 4-phosphate + D-Xylulose 5-phosphate <=> D-Fructose 6-phosphate + D-Glyceraldehyde 3-phosphate. D-Fructose 6-phosphate + D-Glyceraldehyde 3-phosphate <=> D-Erythrose 4-phosphate + D-Xylulose 5-phosphate (R01067, EC 2.2.1.1). Catalysed by transketolase: tkt.
9. D-Fructose 6-phosphate <=> alpha-D-Glucose 6-phosphate. alpha-D-Glucose 6-phosphate <=> D-Fructose 6-phosphate (R13199, EC 5.3.1.9). Catalysed by glucose-6-phosphate isomerase: EXZ61_17105.
10. alpha-D-Glucose 6-phosphate <=> beta-D-Glucose 6-phosphate (R02739, EC 5.1.3.15, 5.3.1.9). Catalysed by glucose-6-phosphate 1-epimerase: EXZ61_00980; glucose-6-phosphate isomerase: EXZ61_17105.

## Reaction sequence 5
1. Acetyl-CoA + Oxaloacetate <=> Citrate. Citrate + CoA <=> Acetyl-CoA + H2O + Oxaloacetate (R00351, EC 2.3.3.1). Catalysed by citrate synthase: gltA (EXZ61_15115).
2. Citrate <=> Isocitrate. Citrate <=> cis-Aconitate + H2O (R01325, EC 4.2.1.3). Catalysed by aconitate hydratase: acnA (EXZ61_19760); aconitate hydratase 2 / 2-methylisocitrate dehydratase: acnB (EXZ61_15065). Then: Isocitrate <=> cis-Aconitate + H2O (R01900, EC 4.2.1.3). Catalysed by aconitate hydratase: acnA; aconitate hydratase 2 / 2-methylisocitrate dehydratase: acnB. Alternatively: Citrate <=> Isocitrate (R01324, EC 4.2.1.3). Catalysed by aconitate hydratase: acnA; aconitate hydratase 2 / 2-methylisocitrate dehydratase: acnB.
3. Isocitrate <=> 2-Oxoglutarate. Isocitrate + NADP+ <=> Oxalosuccinate + NADPH + H+ (R01899, EC 1.1.1.42). Catalysed by isocitrate dehydrogenase: EXZ61_03380, EXZ61_07660. Then: Oxalosuccinate <=> 2-Oxoglutarate + CO2 (R00268, EC 1.1.1.42). Catalysed by isocitrate dehydrogenase: EXZ61_03380, EXZ61_07660. Alternatively: Isocitrate + NADP+ <=> 2-Oxoglutarate + CO2 + NADPH + H+ (R00267, EC 1.1.1.42). Catalysed by isocitrate dehydrogenase: EXZ61_03380, EXZ61_07660.
4. 2-Oxoglutarate + Enzyme N6-(lipoyl)lysine => [Dihydrolipoyllysine-residue succinyltransferase] S-succinyldihydrolipoyllysine. 2-Oxoglutarate + Thiamin diphosphate <=> 3-Carboxy-1-hydroxypropyl-ThPP + CO2 (R00621, EC 1.2.4.2). Catalysed by 2-oxoglutarate dehydrogenase E1 component: EXZ61_11505. Then: 3-Carboxy-1-hydroxypropyl-ThPP + Enzyme N6-(lipoyl)lysine <=> [Dihydrolipoyllysine-residue succinyltransferase] S-succinyldihydrolipoyllysine + Thiamin diphosphate (R03316, EC 1.2.4.2). Catalysed by 2-oxoglutarate dehydrogenase E1 component: EXZ61_11505. Alternatively: 2-Oxoglutarate + Enzyme N6-(lipoyl)lysine <=> [Dihydrolipoyllysine-residue succinyltransferase] S-succinyldihydrolipoyllysine + CO2 (R01700, EC 1.2.4.2). Catalysed by 2-oxoglutarate dehydrogenase E1 component: EXZ61_11505.
5. [Dihydrolipoyllysine-residue succinyltransferase] S-succinyldihydrolipoyllysine => Succinyl-CoA + Enzyme N6-(dihydrolipoyl)lysine. Succinyl-CoA + Enzyme N6-(dihydrolipoyl)lysine <=> CoA + [Dihydrolipoyllysine-residue succinyltransferase] S-succinyldihydrolipoyllysine (R02570, EC 2.3.1.61). Catalysed by 2-oxoglutarate dehydrogenase E2 component (dihydrolipoamide succinyltransferase): odhB (EXZ61_11500).
6. Enzyme N6-(dihydrolipoyl)lysine <=> Enzyme N6-(lipoyl)lysine. Enzyme N6-(dihydrolipoyl)lysine + NAD+ <=> Enzyme N6-(lipoyl)lysine + NADH + H+ (R07618, EC 1.8.1.4). Catalysed by dihydrolipoyl dehydrogenase: lpdA (EXZ61_09775), lpdA (EXZ61_11495), EXZ61_21640.
7. Succinyl-CoA <=> Succinate. ATP + Succinate + CoA <=> ADP + Orthophosphate + Succinyl-CoA (R00405, EC 6.2.1.5). Catalysed by succinyl-CoA synthetase alpha subunit: sucD (EXZ61_01055); succinyl-CoA synthetase beta subunit: EXZ61_01050.
8. Succinate <=> Fumarate. Quinone + Succinate <=> Hydroquinone + Fumarate (R02164, EC 1.3.5.1). Catalysed by succinate dehydrogenase flavoprotein subunit: EXZ61_15100; succinate dehydrogenase iron-sulfur subunit: EXZ61_15105; succinate dehydrogenase cytochrome b subunit: sdhC (EXZ61_15090); succinate dehydrogenase membrane anchor subunit: sdhD (EXZ61_15095).
9. Fumarate <=> (S)-Malate. (S)-Malate <=> Fumarate + H2O (R01082, EC 4.2.1.2). Catalysed by fumarate hydratase, class I: EXZ61_12030.
10. (S)-Malate <=> Oxaloacetate. (S)-Malate + NAD+ <=> Oxaloacetate + NADH + H+ (R00342, EC 1.1.1.37). Catalysed by malate dehydrogenase: EXZ61_15080.

## Reaction sequence 6
1. Pyruvate <=> (S)-2-Acetolactate. (S)-2-Acetolactate + CO2 <=> 2 Pyruvate (R00226, EC 2.2.1.6). Catalysed by acetolactate synthase I/II/III large subunit: EXZ61_10715, EXZ61_12090; acetolactate synthase I/III small subunit: ilvN (EXZ61_12085).
2. (S)-2-Acetolactate <=> 3-Hydroxy-3-methyl-2-oxobutanoic acid (R05071, EC 1.1.1.86). Catalysed by ketol-acid reductoisomerase: ilvC (EXZ61_12080).
3. 3-Hydroxy-3-methyl-2-oxobutanoic acid => (R)-2,3-Dihydroxy-3-methylbutanoate. (R)-2,3-Dihydroxy-3-methylbutanoate + NADP+ <=> 3-Hydroxy-3-methyl-2-oxobutanoic acid + NADPH + H+ (R04440, EC 1.1.1.86). Catalysed by ketol-acid reductoisomerase: ilvC.
- Alternative to steps 2-3: (S)-2-Acetolactate => (R)-2,3-Dihydroxy-3-methylbutanoate. (R)-2,3-Dihydroxy-3-methylbutanoate + NADP+ <=> (S)-2-Acetolactate + NADPH + H+ (R04439, EC 1.1.1.86). Catalysed by ketol-acid reductoisomerase: ilvC.
4. (R)-2,3-Dihydroxy-3-methylbutanoate <=> 3-Methyl-2-oxobutanoic acid. (R)-2,3-Dihydroxy-3-methylbutanoate <=> 3-Methyl-2-oxobutanoic acid + H2O (R04441, EC 4.2.1.9). Catalysed by dihydroxy-acid dehydratase: ilvD (EXZ61_12005).
5. 3-Methyl-2-oxobutanoic acid <=> L-Valine. L-Valine + 2-Oxoglutarate <=> 3-Methyl-2-oxobutanoic acid + L-Glutamate (R01214, EC 2.6.1.42). Catalysed by branched-chain amino acid aminotransferase: EXZ61_20790.
6. New starting compound: 2-Oxobutanoate <=> (S)-2-Aceto-2-hydroxybutanoate. Pyruvate + 2-Oxobutanoate <=> (S)-2-Aceto-2-hydroxybutanoate + CO2 (R08648, EC 2.2.1.6). Catalysed by acetolactate synthase I/II/III large subunit: EXZ61_10715, EXZ61_12090; acetolactate synthase I/III small subunit: ilvN.
7. (S)-2-Aceto-2-hydroxybutanoate <=> (R)-3-Hydroxy-3-methyl-2-oxopentanoate (R05069, EC 1.1.1.86). Catalysed by ketol-acid reductoisomerase: ilvC.
8. (R)-3-Hydroxy-3-methyl-2-oxopentanoate => (R)-2,3-Dihydroxy-3-methylpentanoate. (R)-2,3-Dihydroxy-3-methylpentanoate + NADP+ <=> (R)-3-Hydroxy-3-methyl-2-oxopentanoate + NADPH + H+ (R05068, EC 1.1.1.86). Catalysed by ketol-acid reductoisomerase: ilvC.
9. (R)-2,3-Dihydroxy-3-methylpentanoate <=> (S)-3-Methyl-2-oxopentanoic acid. (R)-2,3-Dihydroxy-3-methylpentanoate <=> (S)-3-Methyl-2-oxopentanoic acid + H2O (R05070, EC 4.2.1.9). Catalysed by dihydroxy-acid dehydratase: ilvD.
10. (S)-3-Methyl-2-oxopentanoic acid <=> L-Isoleucine. L-Isoleucine + 2-Oxoglutarate <=> (S)-3-Methyl-2-oxopentanoic acid + L-Glutamate (R02199, EC 2.6.1.42). Catalysed by branched-chain amino acid aminotransferase: EXZ61_20790.

## Reaction sequence 7
1. 5-Phospho-alpha-D-ribose 1-diphosphate + L-Glutamine <=> 5-Phosphoribosylamine. 5-Phosphoribosylamine + Diphosphate + L-Glutamate <=> L-Glutamine + 5-Phospho-alpha-D-ribose 1-diphosphate + H2O (R01072, EC 2.4.2.14). Catalysed by amidophosphoribosyltransferase: EXZ61_06665.
2. 5-Phosphoribosylamine <=> 5'-Phosphoribosylglycinamide. ATP + 5-Phosphoribosylamine + Glycine <=> ADP + Orthophosphate + 5'-Phosphoribosylglycinamide (R04144, EC 6.3.4.13). Catalysed by phosphoribosylamine---glycine ligase: purD (EXZ61_08955).
3. 5'-Phosphoribosylglycinamide <=> 5'-Phosphoribosyl-N-formylglycinamide. 10-Formyltetrahydrofolate + 5'-Phosphoribosylglycinamide <=> Tetrahydrofolate + 5'-Phosphoribosyl-N-formylglycinamide (R04325, EC 2.1.2.2). Catalysed by phosphoribosylglycinamide formyltransferase 1: EXZ61_16025.
4. 5'-Phosphoribosyl-N-formylglycinamide <=> 2-(Formamido)-N1-(5'-phosphoribosyl)acetamidine. ATP + 5'-Phosphoribosyl-N-formylglycinamide + L-Glutamine + H2O <=> ADP + Orthophosphate + 2-(Formamido)-N1-(5'-phosphoribosyl)acetamidine + L-Glutamate (R04463, EC 6.3.5.3). Catalysed by phosphoribosylformylglycinamidine synthase: EXZ61_11255.
5. 2-(Formamido)-N1-(5'-phosphoribosyl)acetamidine <=> Aminoimidazole ribotide. ATP + 2-(Formamido)-N1-(5'-phosphoribosyl)acetamidine <=> ADP + Orthophosphate + Aminoimidazole ribotide (R04208, EC 6.3.3.1). Catalysed by phosphoribosylformylglycinamidine cyclo-ligase: EXZ61_07245.
6. Aminoimidazole ribotide <=> 5-Carboxyamino-1-(5-phospho-D-ribosyl)imidazole. ATP + Aminoimidazole ribotide + HCO3- <=> ADP + Orthophosphate + 5-Carboxyamino-1-(5-phospho-D-ribosyl)imidazole (R07404, EC 6.3.4.18). Catalysed by 5-(carboxyamino)imidazole ribonucleotide synthase: EXZ61_01150.

The pathway described above: Metabolic pathways - Rhodoferax aquaticus
KEGG pathway rhg01100
Class: Pathway map
